Glyoxylate and dicarboxylate metabolism in Enterococcus faecalis B3126
Subsystem of AGORA2 Enterococcus faecalis B3126, a genome-scale metabolic model of Enterococcus faecalis B3126, version 2.01. It holds 3 reactions and 2 genes.

reaction | equation | compartment | EC | gene rule | PMID
Phosphoglycolate Phosphatase | 2-phosphonatoglycolate(3-) + H2O → glycolate + phosphate | cytosol | 3.1.3.18 | SAU_RS20250 | -
tartronate semialdehyde reductase irreversible | 2-Hydroxy-3-oxopropanoate + H+ + NADH → D-glycerate + NAD+ | cytosol | - | SAU_RS17920 | -
tartronate semialdehyde reductase, NADP | 2-Hydroxy-3-oxopropanoate + H+ + NADPH ⇌ D-glycerate + NADP+ | cytosol | 1.1.1.60 | SAU_RS17920 | -